AGORA 1.03 Escherichia albertii KF1: Reactions with no subsystem
Organism: Escherichia albertii KF1
21 reactions and 67 genes.

1. ATP synthase (four protons for one ATP) (ATPS4)
   ADP [cytosol] + 4 H+ [extracellular space] + phosphate [cytosol] → ATP [cytosol] + H2O [cytosol] + 3 H+ [cytosol]
   Genes: g.214925.CDS.2375 and g.214925.CDS.2793 and g.214925.CDS.1937 and g.214925.CDS.2150 and g.214925.CDS.2112 and g.214925.CDS.2089 and g.214925.CDS.2229 and g.214925.CDS.2216 and g.214925.CDS.2221

2. cytochrome oxidase bd (ubiquinol-8: 2 protons) (CYTBD)
   2 H+ [cytosol] + 0.5 O2 [cytosol] + Ubiquinol-8 [cytosol] → H2O [cytosol] + 2 H+ [extracellular space] + Ubiquinone-8 [cytosol]
   Genes: g.214925.CDS.1006 or g.214925.CDS.1736 or g.214925.CDS.1052 or g.214925.CDS.1384 or ((g.214925.CDS.345 or g.214925.CDS.360) and (g.214925.CDS.272 or g.214925.CDS.519)) or (unknown gene and g.214925.CDS.194 and unknown genes or (g.214925.CDS.404 and g.214925.CDS.260 and unknown genes

3. formate dehydrogenase (quinone-8: 2 protons) (FDH2), EC 1.2.2.1
   Formate [cytosol] + 3 H+ [cytosol] + Ubiquinone-8 [cytosol] → CO2 [cytosol] + 2 H+ [extracellular space] + Ubiquinol-8 [cytosol]
   Genes: (g.214925.CDS.384 or g.214925.CDS.731) and (g.214925.CDS.1728 or g.214925.CDS.1360 or g.214925.CDS.1679) and (g.214925.CDS.611 or g.214925.CDS.2109) and unknown gene and g.214925.CDS.543 and g.214925.CDS.2736 and (g.214925.CDS.2438 or g.214925.CDS.2482)

4. frdo (FRDO), EC 1.18.1.2
   Reduced ferredoxin + NADP+ → Oxidized ferredoxin + H+ + NADPH  (cytosol)
   Genes: g.214925.CDS.2261

5. hydrogen:ferredoxin oxidoreductase (HYD4)
   Reduced ferredoxin → Oxidized ferredoxin + Hydrogen  (cytosol)

6. hydrogenase (ubiquinone-8: 2 protons) (HYD1)
   Hydrogen [cytosol] + 2 H+ [cytosol] + Ubiquinone-8 [cytosol] → 2 H+ [extracellular space] + Ubiquinol-8 [cytosol]
   Genes: ((g.214925.CDS.3133 or g.214925.CDS.621) and (g.214925.CDS.3729 or g.214925.CDS.266)) or (g.214925.CDS.3497 and g.214925.CDS.3581 and (g.214925.CDS.519 or g.214925.CDS.272) and g.214925.CDS.3822 and g.214925.CDS.3581 and g.214925.CDS.3376 and g.214925.CDS.3623 and g.214925.CDS.354 and g.214925.CDS.3581 and g.214925.CDS.3501)

7. Hydrogenase (menaquinone8: 2 protons) (HYD2)
   Hydrogen [cytosol] + 2 H+ [cytosol] + Menaquinone 8 [cytosol] → 2 H+ [extracellular space] + Menaquinol 8 [cytosol]
   Genes: (g.214925.CDS.3133 or g.214925.CDS.621) and (g.214925.CDS.3729 or g.214925.CDS.266)

8. cytochrome oxidase bd (menaquinol-8: 2 protons) (CYTBD2)
   2 H+ [cytosol] + Menaquinol 8 [cytosol] + 0.5 O2 [cytosol] → H2O [cytosol] + 2 H+ [extracellular space] + Menaquinone 8 [cytosol]
   Genes: g.214925.CDS.1006 or (g.214925.CDS.272 or g.214925.CDS.519) or g.214925.CDS.1736 or (g.214925.CDS.360 or g.214925.CDS.345) or g.214925.CDS.194 or g.214925.CDS.1052 or g.214925.CDS.1384

9. NADH dehydrogenase (menaquinone-8 & 0 protons) (NADH10)
   H+ + Menaquinone 8 + NADH → Menaquinol 8 + NAD+  (cytosol)
   Genes: g.214925.CDS.536

10. Dimethyl sulfoxide reductase (Menaquinol 8) (DMSOR1)
   Dimethyl sulfoxide + Menaquinol 8 → Dimethyl sulfide + H2O + Menaquinone 8  (cytosol)
   Genes: (g.214925.CDS.4438 or g.214925.CDS.535) and (g.214925.CDS.245 or g.214925.CDS.4533) and (g.214925.CDS.3974 or g.214925.CDS.4483 or g.214925.CDS.856)

11. biomass342
   0.0030965 10-Formyltetrahydrofolate + 0.0030965 2-Demethylmenaquinone 8 + 0.0030965 5-Methyltetrahydrofolate + 0.0030965 acyl carrier protein + 0.025011 Peptidoglycan polymer (n subunits) + 0.0030965 Adenosylcobalamin + 0.42793 L-alanine + 0.0030965 S-Adenosyl-L-methionine + 0.2467 L-argininium(1+) + 0.20083 L-asparagine + 0.20083 L-aspartate(1-) + 40.1102 ATP + 0.0030965 calcium(2+) + 0.0030965 Chloride + 0.010648 cardiolipin (tetraoctadecanoyl, n-C18:0) + 0.010648 cardiolipin (14-methyl-hexadecanoyl, anteiso-C17) + 0.010648 cardiolipin (15-methyl-hexadecanoyl, iso-C17) + 0.0030965 CoA + 0.0030965 Co2+ + 0.025011 core oligosaccharide lipid A + 0.084104 CTP + 0.0030965 Cu2+ + 0.076146 L-cysteine + 0.016118 dATP + 0.015923 dCTP + 0.015923 dGTP + DNA replication + 0.016118 dTTP + 0.0030965 FAD + 0.0030965 Fe2+ + 0.0030965 Fe3+ + 0.21909 L-glutamine + 0.21909 L-glutamate(1-) + 0.50987 Glycine + 0.0030965 Reduced glutathione + 0.13541 GTP + 35.5403 H2O + 0.079264 L-histidine + 0.2418 L-isoleucine + 0.0030965 potassium + 0.37539 L-leucine + 0.28544 L-lysinium(1+) + 0.1278 L-methionine + 0.0030965 magnesium + 0.0030965 Mn2+ + 0.0030965 Menaquinone 8 + 0.0030965 NAD+ + 0.0030965 NADP+ + 0.010648 phosphatidylethanolamine (dioctadecanoyl, n-C18:0) + 0.010648 Phosphatidylethanolamine (14-methyl-hexadecanoyl, anteiso-C17) + 0.010648 Phosphatidylethanolamine (15-methyl-hexadecanoyl, iso-C17) + 0.010648 Phosphatidylglycerol (dioctadecanoyl, n-C18:0) + 0.010648 Phosphatidylglycerol (14-methyl-hexadecanoyl, anteiso-C17) + 0.010648 Phosphatidylglycerol (15-methyl-hexadecanoyl, iso-C17) + 0.15452 L-phenylalanine + 0.0030965 Protoheme + 0.18435 L-proline + Protein biosynthesis + 0.0030965 Putrescine + 0.0030965 Pyridoxal 5-phosphate + 0.0030965 Ubiquinone-8 + 0.0030965 Riboflavin + RNA transcription + 0.17946 L-serine + 0.0030965 Siroheme + 0.0030965 sulfate + 0.0030965 Spermidine + 0.0030965 5,6,7,8-Tetrahydrofolate + 0.0030965 Thiamine diphosphate + 0.21107 L-threonine + 0.047202 L-tryptophan + 0.12068 L-tyrosine + 0.025011 Undecaprenyl diphosphate + 0.090832 UTP + 0.35223 L-valine + 0.0030965 Zinc → 0.025011 Peptidoglycan polymer (n-1 subunits) + 40 ADP + 0.0030965 apoprotein + Produced biomass + 0.0030965 Cobinamide + 0.0030965 5,6-Dimethylbenzimidazole + 40 H+ + 39.9969 phosphate + 0.4846 Diphosphate  (cytosol)

12. Trimethylamine N-oxide reductase (menaquinol 8) (TMAOR1)
   H+ + Menaquinol 8 + Trimethylamine N-oxide → H2O + Menaquinone 8 + trimethylamine  (cytosol)
   Genes: (g.214925.CDS.535 or g.214925.CDS.4438) and (g.214925.CDS.245 or g.214925.CDS.4533) and (g.214925.CDS.3974 or g.214925.CDS.856 or g.214925.CDS.4483)

13. Hydrogenase (Demethylmenaquinone-8: 2 protons) (HYD3), EC 1.18.99.1
   2-Demethylmenaquinone 8 + Hydrogen → 2-Demethylmenaquinol 8  (cytosol)
   Genes: (g.214925.CDS.3133 or g.214925.CDS.621) and (g.214925.CDS.266 or g.214925.CDS.3729)

14. Dimethyl sulfoxide reductase (Demethylmenaquinol 8) (DMSOR2)
   2-Demethylmenaquinol 8 + Dimethyl sulfoxide → 2-Demethylmenaquinone 8 + Dimethyl sulfide + H2O  (cytosol)
   Genes: (g.214925.CDS.3974 or g.214925.CDS.4483 or g.214925.CDS.856) and (g.214925.CDS.245 or g.214925.CDS.4533) and (g.214925.CDS.535 or g.214925.CDS.4438)

15. NADH dehydrogenase (demethylmenaquinone-8 & 0 protons) (NADH9)
   2-Demethylmenaquinone 8 + H+ + NADH → 2-Demethylmenaquinol 8 + NAD+  (cytosol)
   Genes: g.214925.CDS.536

16. Trimethylamine N-oxide reductase (demethylmenaquinol 8) (TMAOR2)
   2-Demethylmenaquinol 8 + H+ + Trimethylamine N-oxide → 2-Demethylmenaquinone 8 + H2O + trimethylamine  (cytosol)
   Genes: (g.214925.CDS.4483 or g.214925.CDS.856 or g.214925.CDS.3974) and (g.214925.CDS.535 or g.214925.CDS.4438) and (g.214925.CDS.4533 or g.214925.CDS.245)

17. NADH dehydrogenase (ubiquinone-8 ) (NADH5)
   H+ + NADH + Ubiquinone-8 → NAD+ + Ubiquinol-8  (cytosol)
   Genes: g.214925.CDS.536

18. NADH dehydrogenase (ubiquinone-8 & 3.5 protons) (NADH6), EC 1.6.5.3
   4.5 H+ [cytosol] + NADH [cytosol] + Ubiquinone-8 [cytosol] → 3.5 H+ [extracellular space] + NAD+ [cytosol] + Ubiquinol-8 [cytosol]
   Genes: g.214925.CDS.3056 and g.214925.CDS.3303 and g.214925.CDS.3645 and g.214925.CDS.2993 and g.214925.CDS.3200 and g.214925.CDS.3135 and g.214925.CDS.3759 and g.214925.CDS.3500 and g.214925.CDS.3255 and g.214925.CDS.3016 and g.214925.CDS.3762 and g.214925.CDS.3356 and g.214925.CDS.3356 and g.214925.CDS.3382

19. Cytochrome c nitrite reductase (NTRIR5)
   6 Ferricytochrome c + 2 H2O + Ammonium ⇌ 6 Ferrocytochrome C + 8 H+ + Nitrite  (cytosol)
   Genes: g.214925.CDS.2455

20. nitrite Reductase (NADH) (NTRIR2x), EC 1.7.1.15, 1.7.1.4
   5 H+ + 3 NADH + Nitrite → 2 H2O + 3 NAD+ + Ammonium  (cytosol)
   Genes: g.214925.CDS.2809 and g.214925.CDS.2034 and unknown gene

21. Nitrite reductase (NADP) (NTRIR2y), EC 1.7.1.4
   5 H+ + 3 NADPH + Nitrite → 2 H2O + 3 NADP+ + Ammonium  (cytosol)
   Genes: g.214925.CDS.2809 or g.214925.CDS.2034

Genes: g.214925.CDS.2375, g.214925.CDS.2793, g.214925.CDS.1937, g.214925.CDS.2150, g.214925.CDS.2112, g.214925.CDS.2089, g.214925.CDS.2229, g.214925.CDS.2216, g.214925.CDS.2221, g.214925.CDS.1006, g.214925.CDS.1736, g.214925.CDS.1052, g.214925.CDS.1384, g.214925.CDS.345, g.214925.CDS.360, g.214925.CDS.272, g.214925.CDS.519, g.214925.CDS.194, g.214925.CDS.404, g.214925.CDS.260, g.214925.CDS.4438, g.214925.CDS.535, g.214925.CDS.245, g.214925.CDS.4533, g.214925.CDS.3974, g.214925.CDS.4483, g.214925.CDS.856, g.214925.CDS.384, g.214925.CDS.731, g.214925.CDS.1728, g.214925.CDS.1360, g.214925.CDS.1679, g.214925.CDS.611, g.214925.CDS.2109, g.214925.CDS.543, g.214925.CDS.2736, g.214925.CDS.2438, g.214925.CDS.2482, g.214925.CDS.2261, g.214925.CDS.3133, g.214925.CDS.621, g.214925.CDS.3729, g.214925.CDS.266, g.214925.CDS.3497, g.214925.CDS.3581, g.214925.CDS.3822, g.214925.CDS.3376, g.214925.CDS.3623, g.214925.CDS.354, g.214925.CDS.3501, g.214925.CDS.536, g.214925.CDS.3056, g.214925.CDS.3303, g.214925.CDS.3645, g.214925.CDS.2993, g.214925.CDS.3200, g.214925.CDS.3135, g.214925.CDS.3759, g.214925.CDS.3500, g.214925.CDS.3255, g.214925.CDS.3016, g.214925.CDS.3762, g.214925.CDS.3356, g.214925.CDS.3382, g.214925.CDS.2809, g.214925.CDS.2034, g.214925.CDS.2455